Heme synthesis in Staphylococcus aureus subsp aureus Btn1260
Subsystem of AGORA2 Staphylococcus aureus subsp aureus Btn1260, a genome-scale metabolic model of Staphylococcus aureus subsp aureus Btn1260, version 2.01. It holds 10 reactions and 10 genes.

- L-Glutamate 1-semialdehyde <-> 5-Amino-4-oxopentanoate in the cytosol. glutamate-1-semialdehyde aminotransferase (EC 5.4.3.8), encoded by SDAG_RS12555 or SDAG_RS13700.
- 2 5-Amino-4-oxopentanoate -> 2 Water + proton + Porphobilinogen in the cytosol. Porphobilinogen Synthase (EC 4.2.1.24), encoded by SDAG_RS12560.
- Water + 4 Porphobilinogen -> Hydroxymethylbilane + 4 Ammonium in the cytosol. Hydroxymethylbilane Synthase (EC 2.5.1.61, 4.3.1.8), encoded by SDAG_RS12570.
- Hydroxymethylbilane -> Water + Uroporphyrinogen III in the cytosol. Uroporphyrinogen-Iii Synthase (EC 4.2.1.75), encoded by SDAG_RS12565.
- 4 proton + Uroporphyrinogen III -> 4 Carbon dioxide + Coproporphyrinogen III in the cytosol. Uroporphyrinogen Decarboxylase (Uroporphyrinogen Iii) (EC 4.1.1.37), encoded by SDAG_RS13425.
- Coproporphyrinogen III + 2 proton + O2 -> 2 Carbon dioxide + 2 Water + Protoporphyrinogen IX in the cytosol. Coproporphyrinogen Oxidase (O2 Required) (EC 1.3.3.3), encoded by SDAG_RS12210.
- 3 O2 + 2 Protoporphyrinogen IX -> 6 Water + 2 Protoporphyrin in the cytosol. protoporphyrin hydrolase (EC 1.3.3.4), encoded by SDAG_RS13415.
- Fe2+ + Protoporphyrin -> 2 proton + Protoheme in the cytosol. Ferrochelatase, Cytosol, encoded by SDAG_RS13420.
- Farnesyl diphosphate + Water + Protoheme -> Heme O + Diphosphate in the cytosol. Heme O synthase (EC 2.5.1.-), encoded by SDAG_RS09535.
- UroporphyrinogenI + 4 proton -> 4 Carbon dioxide + Coproporphyrinogen I in the cytosol. uroporphyrinogen decarboxylase (uroporphyrinogen I) (EC 4.1.1.37), encoded by SDAG_RS13425.

Genes: SDAG_RS12210, SDAG_RS13420, SDAG_RS12555, SDAG_RS13700, SDAG_RS09535, SDAG_RS12570, SDAG_RS12560, SDAG_RS13415, SDAG_RS12565, SDAG_RS13425